De Novo Triacylglycerol Biosynthesis TG(24:0/20:3(8Z,11Z,14Z)/20:5(5Z,8Z,11Z,14Z,17Z)) (SMP0037034, PW037936)

Organism: Homo sapiens
Category: Metabolite Pathway / Metabolic

Summary:
A triglyceride (TG, triacylglycerol, TAG, or triacylglyceride) is an ester derived from glycerol and three fatty acids. Triglycerides are the main constituents of body fat in humans and other animals, as well as vegetable fat. They are also present in the blood to enable the bidirectional transference of adipose fat and blood glucose from the liver, and are a major component of human skin oils. (Wikipedia) De novo biosynthesis of triglycerides is also known as the phosphatidic acid pathway, and it is mainly associated with the liver and adipose tissue. All membrane-localized enzymes are coloured dark green in the image. First, dihydroxyacetone phosphate (or glycerone phosphate) from glycolysis is used by the cytosolic enzyme glycerol-3-phosphate dehydrogenase [NAD(+)] to synthesize sn-glycerol 3-phosphate. Second, the mitochondrial outer membrane enzyme glycerol-3-phosphate acyltransferase esterifies an acyl-group to the sn-1 position of sn-glycerol 3-phosphate to form 1-acyl-sn-glycerol 3-phosphate (lysophosphatidic acid or LPA). The next three steps are localized to the endoplasmic reticulum membrane. The enzyme 1-acyl-sn-glycerol-3-phosphate acyltransferase converts LPA into phosphatidic acid (1,2-diacyl-sn-glycerol 3-phosphate) by esterifying an acyl-group to the sn-2 position of the glycerol backbone. Next, magnesium-dependent phosphatidate phosphatase catalyzes the conversion of phosphatidic acid into diacylglycerol. Last, the enzyme diacylglycerol O-acyltransferase synthesizes triacylglycerol from diacylglycerol and a fatty acyl-CoA.

Proteins:
Glycerol-3-phosphate acyltransferase 1, mitochondrial (GPAM, Q9HCL2); Glycerol-3-phosphate dehydrogenase [NAD(+)], cytoplasmic (GPD1, P21695); 1-acyl-sn-glycerol-3-phosphate acyltransferase alpha (AGPAT1, Q99943); Diacylglycerol O-acyltransferase 1 (DGAT1, O75907); Phosphatidate phosphatase LPIN1 (LPIN1, Q14693)

Metabolites:
Coenzyme A; DG(24:0/20:3(8Z,11Z,14Z)/0:0); Dihomo-gamma-Linolenoyl-CoA; Dihydroxyacetone phosphate; Eicosapentaenoyl-CoA; Glycerol 3-phosphate; Hydrogen Ion; LPA(24:0/0:0); NAD; NADH; PA(24:0/20:3(8Z,11Z,14Z)); Phosphate; TG(24:0/20:3(8Z,11Z,14Z)/20:5(5Z,8Z,11Z,14Z,17Z)); Tetracosanoyl-CoA; Water

Reactions:
1. NADH + Dihydroxyacetone phosphate + Hydrogen Ion => NAD + Glycerol 3-phosphate; catalyst: Glycerol-3-phosphate dehydrogenase [NAD(+)], cytoplasmic (GPD1)
2. Tetracosanoyl-CoA + Glycerol 3-phosphate => Coenzyme A + LPA(24:0/0:0); catalyst: Glycerol-3-phosphate acyltransferase 1, mitochondrial (GPAM)
3. Dihomo-gamma-Linolenoyl-CoA + LPA(24:0/0:0) => Coenzyme A + PA(24:0/20:3(8Z,11Z,14Z)); catalyst: 1-acyl-sn-glycerol-3-phosphate acyltransferase alpha (AGPAT1)
4. Water + PA(24:0/20:3(8Z,11Z,14Z)) => DG(24:0/20:3(8Z,11Z,14Z)/0:0) + Phosphate; catalyst: Phosphatidate phosphatase LPIN1 (LPIN1)
5. Eicosapentaenoyl-CoA + DG(24:0/20:3(8Z,11Z,14Z)/0:0) => Coenzyme A + TG(24:0/20:3(8Z,11Z,14Z)/20:5(5Z,8Z,11Z,14Z,17Z)); catalyst: Diacylglycerol O-acyltransferase 1 (DGAT1)

Linked pathways:
Glycolysis via Dihydroxyacetone phosphate

References:
PMID 18238778, PMID 21873652, PMID 16214399, PMID 8944226, PMID 24549054, PMID 7772607, PMID 14702039, PMID 17974005